Cardiolipin Biosynthesis CL(i-12:0/a-17:0/18:2(9Z,11Z)/i-13:0) (SMP0050098, PW051006)

Organism: Homo sapiens
Category: Disease

Description
Cardiolipin (CL) is an important component of the inner mitochondrial membrane where it constitutes about 20% of the total lipid composition. It is essential for the optimal function of numerous enzymes that are involved in mitochondrial energy metabolism. (Wikipedia) Cardiolipin biosynthesis occurs mainly in the mitochondria, but there also exists an alternative synthesis route for CDP-diacylglycerol that takes place in the endoplasmic reticulum. This second route may supplement this pathway. All membrane-localized enzymes are coloured dark green in the image. First, dihydroxyacetone phosphate (or glycerone phosphate) from glycolysis is used by the cytosolic enzyme glycerol-3-phosphate dehydrogenase [NAD(+)] to synthesize sn-glycerol 3-phosphate. Second, the mitochondrial outer membrane enzyme glycerol-3-phosphate acyltransferase esterifies an acyl-group to the sn-1 position of sn-glycerol 3-phosphate to form 1-acyl-sn-glycerol 3-phosphate (lysophosphatidic acid or LPA). Third, the enzyme 1-acyl-sn-glycerol-3-phosphate acyltransferase converts LPA into phosphatidic acid (PA or 1,2-diacyl-sn-glycerol 3-phosphate) by esterifying an acyl-group to the sn-2 position of the glycerol backbone. PA is then transferred to the inner mitochondrial membrane to continue cardiolipin synthesis. Fourth, magnesium-dependent phosphatidate cytidylyltransferase catalyzes the conversion of PA into CDP-diacylglycerol. Fifth, CDP-diacylglycerol--glycerol-3-phosphate 3-phosphatidyltransferase synthesizes phosphatidylglycerophosphate (PGP). Sixth, phosphatidylglycerophosphatase and protein-tyrosine phosphatase dephosphorylates PGP to form phosphatidylglycerol (PG). Last, cardiolipin synthase catalyzes the synthesis of cardiolipin by transferring a phosphatidyl group from a second CDP-diacylglycerol to PG. It requires a divalent metal cation cofactor. Newly synthesized cardiolipins undergo remodeling, a process carried out by the enzyme tafazzin. A mutated tafazzin gene disrupts this post-synthetic remodeling and causes Barth syndrome (BTHS), an X-linked human disease (PMID: 16973164). BTHS patients seem to lack acyl specificity and consequently, many potential cardiolipin species can exist (PMID: 16226238).

Proteins
Phosphatidate cytidylyltransferase 2 (CDS2, O95674); Cardiolipin synthase (CRLS1, Q9UJA2); CDP-diacylglycerol--glycerol-3-phosphate 3-phosphatidyltransferase, mitochondrial (PGS1, Q32NB8); Glycerol-3-phosphate acyltransferase 1, mitochondrial (GPAM, Q9HCL2); Glycerol-3-phosphate dehydrogenase [NAD(+)], cytoplasmic (GPD1, P21695); Phosphatidylglycerophosphatase and protein-tyrosine phosphatase 1 (PTPMT1, Q8WUK0); 1-acyl-sn-glycerol-3-phosphate acyltransferase epsilon (AGPAT5, Q9NUQ2)

Metabolites
Anteisoheptadecanoyl-CoA; CDP-DG(18:2(9Z,11Z)/i-13:0); CDP-DG(i-12:0/a-17:0); CL(i-12:0/a-17:0/18:2(9Z,11Z)/i-13:0); Coenzyme A; Cytidine monophosphate; Cytidine triphosphate; Dihydroxyacetone phosphate; Glycerol 3-phosphate; Hydrogen Ion; Isododecanoyl-CoA; LPA(i-12:0/0:0); NAD; NADH; PA(i-12:0/a-17:0); PG(i-12:0/a-17:0); PGP(i-12:0/a-17:0); Phosphate; Pyrophosphate; Water

Reactions and transport
1. NADH + Dihydroxyacetone phosphate + Hydrogen Ion => NAD + Glycerol 3-phosphate; catalysed by Glycerol-3-phosphate dehydrogenase [NAD(+)], cytoplasmic (GPD1)
2. Isododecanoyl-CoA + Glycerol 3-phosphate => Coenzyme A + LPA(i-12:0/0:0); catalysed by Glycerol-3-phosphate acyltransferase 1, mitochondrial (GPAM)
3. LPA(i-12:0/0:0) + Anteisoheptadecanoyl-CoA => Coenzyme A + PA(i-12:0/a-17:0); catalysed by 1-acyl-sn-glycerol-3-phosphate acyltransferase epsilon (AGPAT5)
4. Cytidine triphosphate + PA(i-12:0/a-17:0) => CDP-DG(i-12:0/a-17:0) + Pyrophosphate; catalysed by Phosphatidate cytidylyltransferase 2 (CDS2); EC 2.7.7.41
5. CDP-DG(i-12:0/a-17:0) + Glycerol 3-phosphate => Cytidine monophosphate + PGP(i-12:0/a-17:0); catalysed by CDP-diacylglycerol--glycerol-3-phosphate 3-phosphatidyltransferase, mitochondrial (PGS1); EC 2.7.8.5
6. Water + PGP(i-12:0/a-17:0) => Phosphate + PG(i-12:0/a-17:0); catalysed by Phosphatidylglycerophosphatase and protein-tyrosine phosphatase 1 (PTPMT1)
7. CDP-DG(18:2(9Z,11Z)/i-13:0) + PG(i-12:0/a-17:0) => Cytidine monophosphate + CL(i-12:0/a-17:0/18:2(9Z,11Z)/i-13:0); catalysed by Cardiolipin synthase (CRLS1)

Linked pathways
Glycolysis via Dihydroxyacetone phosphate

References
PMID 16678169, PMID 21173190, PMID 22409430, PMID 18238778, PMID 16460752, PMID 24549054, PMID 7772607, PMID 14702039, PMID 17974005